Pathway: Fructose and mannose metabolism - Chlamydia trachomatis L2b/Ams5
KEGG pathway ctlz00051
Organism: Chlamydia trachomatis L2b/Ams5 (Prokaryotes > Bacteria > Chlamydiota > Chlamydia)
Projected from a reference pathway through KEGG orthologs, so not all of it need apply to this organism.
Class: Metabolism > Carbohydrate metabolism

[Reactions]
* D-Mannose 6-phosphate <=> D-Mannose 1-phosphate (R01818, EC 5.4.2.8). Catalysed by phosphomannomutase: L2BAMS5_00301.
* D-Fructose 6-phosphate => D-Fructose 1,6-bisphosphate. ATP + D-Fructose 6-phosphate <=> ADP + D-Fructose 1,6-bisphosphate (R00756, EC 2.7.1.11). Catalysed by 6-phosphofructokinase 1: L2BAMS5_00207.
* D-Fructose 6-phosphate <=> D-Fructose 1,6-bisphosphate. Diphosphate + D-Fructose 6-phosphate <=> Orthophosphate + D-Fructose 1,6-bisphosphate (R00764, EC 2.7.1.90). Catalysed by diphosphate-dependent phosphofructokinase: L2BAMS5_00209.
* D-Fructose 1,6-bisphosphate <=> D-Glyceraldehyde 3-phosphate. D-Fructose 1,6-bisphosphate <=> Glycerone phosphate + D-Glyceraldehyde 3-phosphate (R01068, EC 4.1.2.13). Catalysed by fructose-bisphosphate aldolase, class I: L2BAMS5_00219.
* D-Glyceraldehyde 3-phosphate <=> Glycerone phosphate (R01015, EC 5.3.1.1). Catalysed by triosephosphate isomerase (TIM): L2BAMS5_00338.
* D-Fructose 1-phosphate <=> Glycerone phosphate + D-Glyceraldehyde (R02568, EC 4.1.2.13). Catalysed by fructose-bisphosphate aldolase, class I: L2BAMS5_00219.
